One subsystem of GCA_030296915.1 (dienerlab/2026_strain_course), a genome-scale metabolic model of an organism or community that the file does not name: 3 reactions and 2 genes.

1. L-glutamine:D-fructose-6-phosphate isomerase (deaminating), EC 2.6.1.16
   L-Glutamine + D-fructose-6-phosphate ⇌ L-Glutamate + D-Glucosamine phosphate  (cytosol)
   Genes: AP028031_1_1698
   KEGG R00768; MetaNetX MNXR106675

2. L-glutamine:D-fructose-6-phosphate isomerase (deaminating), EC 2.6.1.16
   L-Glutamine + 6-O-phosphonato-beta-D-fructofuranose ⇌ L-Glutamate + D-Glucosamine phosphate  (cytosol)
   Genes: AP028031_1_1698

3. D-Glucosamine 1-phosphate 1,6-phosphomutase, EC 5.4.2.10
   D-Glucosamine1-phosphate ⇌ D-Glucosamine phosphate  (cytosol)
   Genes: AP028031_1_583
   KEGG R02060; MetaNetX MNXR102526

Genes: AP028031_1_1698, AP028031_1_583

Subsystem: CMP-legionaminate biosynthesis I